Valine, leucine and isoleucine degradation in an organism or community that the file does not name
Subsystem of finalModels (diCenzo-GC/S_meliloti_pSymA_swapping), a genome-scale metabolic model of an organism or community that the file does not name. It holds 25 reactions and 25 genes.
The model file names no subsystems; reactions are grouped by the subsystem or pathway that their identifiers have in BiGG, VMH, KEGG or MetaCyc, so a group may be only a fragment of its pathway.

reaction | equation | compartment | EC | gene rule | PMID
(S)-3-Hydroxyisobutyryl-CoA hydro-lyase | H2O + Methacrylyl-CoA <-> (S)-3-Hydroxyisobutyryl-CoA | cytosol | 4.2.1.17 | smb21633 or smc01806 or smc01669 or smc00976 | -
(S)-3-Hydroxyisobutyryl-CoA hydrolase | H2O + (S)-3-Hydroxyisobutyryl-CoA -> H+ + CoA + 3-Hydroxyisobutyrate | cytosol | 3.1.2.4 | smb20752 | -
(2S,3S)-3-hydroxy-2-methylbutanoyl-CoA:NAD+ oxidoreductase | NAD + 2-methyl-3-hydroxy-butyryl-CoA <-> H+ + NADH + 2-Methylacetoacetyl-CoA | cytosol | 1.1.1.178, 1.1.1.35 | (smc01638 or smc02227) and smc02227 | -
Propanoyl-CoA:acetyl-CoA C-acyltransferase | Acetyl-CoA + Propionyl-CoA <-> CoA + 2-Methylacetoacetyl-CoA | cytosol | 2.3.1.16, 2.3.1.9 | smc00262 or smc02228 or smc00966 | -
L-Leucine:2-oxoglutarate aminotransferase | 2-Oxoglutarate + L-Leucine <-> L-Glutamate + 4MOP | cytosol | 2.6.1.42, 2.6.1.6, 2.6.1.67 | smc00042 or smc02896 | -
L-Isoleucine:2-oxoglutarate aminotransferase | 2-Oxoglutarate + L-Isoleucine <-> L-Glutamate + 3MOP | cytosol | 2.6.1.42 | smc00042 or smc02896 | -
L-Valine:2-oxoglutarate aminotransferase | L-Valine + 2-Oxoglutarate <-> 3-Methyl-2-oxobutanoate + L-Glutamate | cytosol | 2.6.1.42, 2.6.1.6 | smc00042 or smc02896 | -
rxn07430 | H+ + 3-Methyl-2-oxobutanoate + TPP -> CO2 + 2-Methyl-1-hydroxypropyl-TPP | cytosol | 1.2.4.4 | smc03201 | -
rxn07431 | 2-Methyl-1-hydroxypropyl-TPP + Lipoamide <-> TPP + S-(2-Methylpropionyl)-dihydrolipoamide | cytosol | 1.2.4.4 | smc03201 | -
rxn07435 | Lipoamide + 2-Methyl-1-hydroxybutyl-TPP <-> TPP + S-(2-Methylbutanoyl)-dihydrolipoamide-E | cytosol | 1.2.4.4 | smc03201 | -
rxn07434 | H+ + TPP + 3MOP -> CO2 + 2-Methyl-1-hydroxybutyl-TPP | cytosol | 1.2.4.4 | smc03201 | -
rxn07432 | H+ + 4MOP + TPP -> CO2 + 3-Methyl-1-hydroxybutyl-TPP | cytosol | 1.2.4.4 | smc03201 | -
rxn07433 | Lipoamide + 3-Methyl-1-hydroxybutyl-TPP <-> TPP + S-(3-Methylbutanoyl)-dihydrolipoamide-E | cytosol | 1.2.4.4 | smc03201 | -
3-methylbutanoyl-CoA:enzyme N6-(dihydrolipoyl)lysine | Isovaleryl-CoA + Dihydrolipoamide <-> CoA + S-(3-Methylbutanoyl)-dihydrolipoamide-E | cytosol | 2.3.1.168 | smc03203 or smb20019 | -
(S)-2-methylbutanoyl-CoA:enzyme N6-(dihydrolipoyl)lysine | Dihydrolipoamide + 2-Methylbutyryl-CoA <-> CoA + S-(2-Methylbutanoyl)-dihydrolipoamide-E | cytosol | 2.3.1.168 | smc03203 or smb20019 | -
2-methylpropanoyl-CoA:enzyme N6-(dihydrolipoyl)lysine | Isobutyryl-CoA + Dihydrolipoamide <-> CoA + S-(2-Methylpropionyl)-dihydrolipoamide | cytosol | 2.3.1.168 | smc03203 or smb20019 | -
3-Methylbutanoyl-CoA:(acceptor) 2,3-oxidoreductase | Isovaleryl-CoA + FAD -> Dimethylacryloyl-CoA + FADH2 | cytosol | 1.3.8.4, 1.3.99.10, 1.3.99.3 | smb21121 | -
3-Methylcrotonoyl-CoA:carbon-dioxide ligase (ADP-forming) | ATP + H2CO3 + Dimethylacryloyl-CoA <-> H+ + ADP + Phosphate + 3-Methylglutaconyl-CoA | cytosol | 6.4.1.4 | smb21124 and smb21122 | -
(S)-3-Hydroxy-3-methylglutaryl-CoA hydro-lyase | HMG-CoA <-> H2O + 3-Methylglutaconyl-CoA | cytosol | 4.2.1.18 | smb21126 | -
Propanoyl-CoA:carbon-dioxide ligase (ADP-forming) | ATP + H2CO3 + Propionyl-CoA -> H+ + ADP + Phosphate + D-methylmalonyl-CoA | cytosol | 6.4.1.3 | smb20755 and smb20756 | -
2 Methyl 3 oxopropanoyl CoA 2 epimerase | L-methylmalonyl-CoA <-> D-methylmalonyl-CoA | cytosol | 5.1.99.1 | smc01930 | -
2 Methyl 3 oxopropanoyl CoA CoA carbonylmutase | L-methylmalonyl-CoA <-> Succinyl-CoA | cytosol | 5.4.99.2 | smb20757 | -
L-Alanine:3-oxopropanoate aminotransferase | L-Alanine + 3-Oxo-2-methylpropanoate <-> Pyruvate + L-3-Amino-isobutyrate | cytosol | 2.6.1.18 | smc04388 or smc01534 | -
L-Alanine:3-oxopropanoate aminotransferase | L-Alanine + 3-Oxo-2-methylpropanoate <-> Pyruvate + 3-Aminoisobutanoate | cytosol | 2.6.1.18 | smc04388 or smc01534 | -
(2S,3S)-3-Hydroxy-2-methylbutanoyl-CoA hydro-liase | 2-methyl-3-hydroxy-butyryl-CoA <-> H2O + Tiglyl-CoA | cytosol | 4.2.1.17 | smb20752 | -

Genes: smb21633, smc01806, smc01669, smc00976, smc01638, smc02227, smc00042, smc02896, smb21121, smc03201, smc03203, smb20019, smb20755, smb20756, smb21126, smc00262, smc02228, smc00966, smb20752, smb20757, smb21124, smb21122, smc04388, smc01534, smc01930